One subsystem of 408139.4 (emmamglass/ProbioticsAndWomensHealth), a genome-scale metabolic model of Leptospira kmetyi: 4 reactions and 7 genes.
The model file names no subsystems; reactions are grouped by the subsystem or pathway that their identifiers have in BiGG, VMH, KEGG or MetaCyc, so a group may be only a fragment of its pathway.
The model names genes by KEGG entries, such as lkm:EFP84_07380. These are probably homologs, not this organism's own genes.

- 3-Hydroxy-3-(4-methylpent-3-en-1-yl)glutaryl-CoA <-> 7-Methyl-3-oxo-6-octenoyl-CoA + Acetate in the cytosol. 3-Hydroxy-3-(4-Methylpent-3-En-1-Yl)Glutaryl-Coa Acetate-Lyase (7-Methyl-3-Oxooct-6-Enoyl-Coa-Forming) (EC 4.1.3.26, 4.1.3.4), encoded by lkm:EFP84_07380.
- CoA + 7-Methyl-3-oxo-6-octenoyl-CoA <-> 5-Methylhex-4-enoyl-CoA + Acetyl-CoA in the cytosol. 7-methyl-3-oxo-6-octenoyl-CoA:acetyl-CoA C-acyltransferase (EC 2.3.1.-, 2.3.1.16), encoded by lkm:EFP84_11975 or lkm:EFP84_03930.
- 5-Methyl-3-oxo-4-hexenoyl-CoA + CoA <-> Acetyl-CoA + Dimethylacryloyl-CoA in the cytosol. 3-methylcrotonyl-CoA:acetyl-CoA C-acyltransferase (EC 2.3.1.-, 2.3.1.16), encoded by lkm:EFP84_11975 or lkm:EFP84_03930.
- (2E)-5-Methylhexa-2,4-dienoyl-CoA + H2O <-> 3-Hydroxy-5-methylhex-4-enoyl-CoA in the cytosol. 3-hydroxy-5-methylhex-4-enoyl-CoA hydro-lyase (EC 4.2.1.-, 4.2.1.17), encoded by lmay:DPV73_08505 or lkm:EFP84_03625 or lis:LIL_10573 or lkm:EFP84_07185.

Genes: lkm:EFP84_07380, lmay:DPV73_08505, lkm:EFP84_03625, lis:LIL_10573, lkm:EFP84_07185, lkm:EFP84_11975, lkm:EFP84_03930

Subsystem: Geraniol degradation